Cardiolipin Biosynthesis CL(i-12:0/i-18:0/a-13:0/i-12:0)[rac] (SMP0461786, PW480544)

Organism: Homo sapiens
Category: Metabolite Pathway / Metabolic

Description
Cardiolipin (CL) is an important component of the inner mitochondrial membrane where it constitutes about 20% of the total lipid composition. It is essential for the optimal function of numerous enzymes that are involved in mitochondrial energy metabolism (Wikipedia). Cardiolipin biosynthesis occurs mainly in the mitochondria, but there also exists an alternative synthesis route for CDP-diacylglycerol that takes place in the endoplasmic reticulum. This second route may supplement this pathway. All membrane-localized enzymes are coloured dark green in the image. First, dihydroxyacetone phosphate (or glycerone phosphate) from glycolysis is used by the cytosolic enzyme glycerol-3-phosphate dehydrogenase [NAD(+)] to synthesize sn-glycerol 3-phosphate. Second, the mitochondrial outer membrane enzyme glycerol-3-phosphate acyltransferase esterifies an acyl-group to the sn-1 position of sn-glycerol 3-phosphate to form 1-acyl-sn-glycerol 3-phosphate (lysophosphatidic acid or LPA). Third, the enzyme 1-acyl-sn-glycerol-3-phosphate acyltransferase converts LPA into phosphatidic acid (PA or 1,2-diacyl-sn-glycerol 3-phosphate) by esterifying an acyl-group to the sn-2 position of the glycerol backbone. PA is then transferred to the inner mitochondrial membrane to continue cardiolipin synthesis. Fourth, magnesium-dependent phosphatidate cytidylyltransferase catalyzes the conversion of PA into CDP-diacylglycerol. Fifth, CDP-diacylglycerol--glycerol-3-phosphate 3-phosphatidyltransferase synthesizes phosphatidylglycerophosphate (PGP). Sixth, phosphatidylglycerophosphatase and protein-tyrosine phosphatase dephosphorylates PGP to form phosphatidylglycerol (PG). Last, cardiolipin synthase catalyzes the synthesis of cardiolipin by transferring a phosphatidyl group from a second CDP-diacylglycerol to PG. It requires a divalent metal cation cofactor.

Proteins
Glycerol-3-phosphate dehydrogenase [NAD(+)], cytoplasmic (GPD1, P21695); 1-Acyl-sn-glycerol-3-phosphate acyltransferase epsilon (AGPAT5, Q9NUQ2); Phosphatidate cytidylyltransferase 2 (CDS2, O95674); CDP-diacylglycerol--glycerol-3-phosphate 3-phosphatidyltransferase, mitochondrial (PGS1, Q32NB8); Phosphatidylglycerophosphatase and protein-tyrosine phosphatase 1 (PTPMT1, Q8WUK0); Cardiolipin synthase (CRLS1, Q9UJA2); Glycerol-3-phosphate acyltransferase

Genes in the diagram
GPAM

Metabolites
CDP-DG(a-13:0/i-12:0); CDP-DG(i-12:0/i-18:0); Coenzyme A; Cytidine monophosphate; Cytidine triphosphate; Dihydroxyacetone phosphate; Glycerol 3-phosphate; Hydrogen Ion; Isododecanoyl-CoA; Isooctadecanoyl-CoA; LysoPA(i-12:0/0:0); NAD; NADH; PA(i-12:0/i-18:0); PG(16:0/16:0); PGP(i-12:0/i-18:0); Phosphate; Pyrophosphate; Water

Reactions among these elements
1. Dihydroxyacetone phosphate + NADH => Glycerol 3-phosphate + NAD; catalysed by Glycerol-3-phosphate dehydrogenase [NAD(+)], cytoplasmic (GPD1)
2. Isododecanoyl-CoA + Glycerol 3-phosphate => Coenzyme A + LysoPA(i-12:0/0:0); catalysed by Glycerol-3-phosphate acyltransferase (GPAM)
3. LysoPA(i-12:0/0:0) + Isooctadecanoyl-CoA => PA(i-12:0/i-18:0) + Coenzyme A; catalysed by 1-Acyl-sn-glycerol-3-phosphate acyltransferase epsilon (AGPAT5)
4. Cytidine triphosphate + PA(i-12:0/i-18:0) => Pyrophosphate + CDP-DG(i-12:0/i-18:0); catalysed by Phosphatidate cytidylyltransferase 2 (CDS2)
5. CDP-DG(i-12:0/i-18:0) + Glycerol 3-phosphate => PGP(i-12:0/i-18:0) + Cytidine monophosphate; catalysed by CDP-diacylglycerol--glycerol-3-phosphate 3-phosphatidyltransferase, mitochondrial (PGS1)

References
PMID 16678169, PMID 21173190, PMID 22409430, PMID 18238778, PMID 16460752, PMID 24549054, PMID 7772607, PMID 14702039, PMID 17974005